5C01 (sirno/niche_expansion_data): Folate Metabolism
Organism: an organism or community that the file does not name
13 reactions and 20 genes.
The model file names no subsystems; reactions are grouped by the subsystem or pathway that their identifiers have in BiGG, VMH, KEGG or MetaCyc, so a group may be only a fragment of its pathway.

1. Formate-tetrahydrofolate ligase (FTHFLi), EC 6.3.4.3
   ATP + Formate + 5,6,7,8-Tetrahydrofolate => 10-Formyltetrahydrofolate + ADP + Phosphate  (cytosol)
   Genes: SEED_fig_1060_9_peg_1676

2. Methenyltetrahydrofolate cyclohydrolase (MTHFC), EC 3.5.4.9
   H2O + 5,10-Methenyltetrahydrofolate <=> 10-Formyltetrahydrofolate + H+  (cytosol)
   Genes: SEED_fig_1060_9_peg_1676 or SEED_fig_1060_9_peg_1678 or SEED_fig_1060_9_peg_1679

3. Glycolaldehyde dehydrogenase (GCALDD), EC 1.2.1.21
   Glycolaldehyde + H2O + NAD+ => Glycolate + 2 H+ + NADH  (cytosol)
   Genes: SEED_fig_1060_9_peg_1572 or SEED_fig_1060_9_peg_2772 or SEED_fig_1060_9_peg_4399

4. Glycine Cleavage System (GLYCL), EC 2.1.2.10
   Glycine + NAD+ + 5,6,7,8-Tetrahydrofolate => CO2 + 5,10-Methylenetetrahydrofolate + NADH + Ammonium  (cytosol)
   Genes: SEED_fig_1060_9_peg_4781 or (SEED_fig_1060_9_peg_1635 and SEED_fig_1060_9_peg_4781) or (SEED_fig_1060_9_peg_2453 and SEED_fig_1060_9_peg_4356) or (SEED_fig_1060_9_peg_3572 and SEED_fig_1060_9_peg_4781) or (SEED_fig_1060_9_peg_4781 and SEED_fig_1060_9_peg_4783) or (SEED_fig_1060_9_peg_1635 and SEED_fig_1060_9_peg_3572 and SEED_fig_1060_9_peg_4781) or (SEED_fig_1060_9_peg_4781 and SEED_fig_1060_9_peg_4782 and SEED_fig_1060_9_peg_688)

5. Methylenetetrahydrofolate dehydrogenase (NADP) (MTHFD), EC 1.5.1.5
   5,10-Methylenetetrahydrofolate + NADP+ <=> 5,10-Methenyltetrahydrofolate + NADPH  (cytosol)
   Genes: SEED_fig_1060_9_peg_1678 or SEED_fig_1060_9_peg_1679

6. Tetrahydrofolate aminomethyltransferase (THFAT), EC 2.1.2.10
   H2O + 5,10-Methenyltetrahydrofolate => 5-Formyltetrahydrofolate + H+  (cytosol)
   Genes: SEED_fig_1060_9_peg_3151

7. Aminomethyltransferase (FOMETRi), EC 2.1.2.10
   5-Formyltetrahydrofolate + H+ => H2O + 5,10-Methenyltetrahydrofolate  (cytosol)
   Genes: SEED_fig_1060_9_peg_3248 or SEED_fig_1060_9_peg_3572

8. 5 formethyltetrahydrofolate cyclo ligase (FTHFCL), EC 6.3.3.2
   5-Formyltetrahydrofolate + ATP => ADP + 5,10-Methenyltetrahydrofolate + Phosphate  (cytosol)
   Genes: SEED_fig_1060_9_peg_3248

9. Methylenetetrahydrofolate dehydrogenase  NAD (MTHFD2i), EC 1.5.1.15
   5,10-Methylenetetrahydrofolate + NAD+ => 5,10-Methenyltetrahydrofolate + NADH  (cytosol)
   Genes: SEED_fig_1060_9_peg_1157

10. 5,10-methylenetetrahydrofolate reductase (NADH) (MTHFR2), EC 1.5.1.20
   2 H+ + 5,10-Methylenetetrahydrofolate + NADH => 5-Methyltetrahydrofolate + NAD+  (cytosol)
   Genes: SEED_fig_1060_9_peg_1796

11. 5,10-methylenetetrahydrofolate reductase (NADH) (MTHFR2_1), EC 1.5.1.20
   H+ + 5,10-Methylenetetrahydrofolate + NADH => 5-Methyltetrahydrofolate + NAD+  (cytosol)
   Genes: SEED_fig_1060_9_peg_1796

12. 2-amino-4-hydroxy-6-hydroxymethyldihydropteridine diphosphokinase (HPPK)
   ATP + 2 Amino 4 hydroxy 6 hydroxymethyl 7 8 dihydropteridine => AMP + H+ + 2 Amino 4 hydroxy 6 hydroxymethyl 7 8 dihydropteridine diphosphate C7H8N5O8P2  (cytosol)
   Genes: SEED_fig_1060_9_peg_498

13. Dihydropteroate synthase (FOLD3), EC 2.5.1.15
   4-Aminobenzoate + 2 Amino 4 hydroxy 6 hydroxymethyl 7 8 dihydropteridine diphosphate C7H8N5O8P2 => Dihydropteroate + Diphosphate  (cytosol)
   Genes: SEED_fig_1060_9_peg_2865 or SEED_fig_1060_9_peg_498